L-rhamnose degradation I in an organism or community that the file does not name
Subsystem of Borkfalkia_sp904373255_corn_gapFilled_adapted (ParkinsonLab/Chicken_microbiome), a genome-scale metabolic model of an organism or community that the file does not name. It holds 5 reactions and 3 genes.

reaction | equation | compartment | EC | gene rule | PMID
rxn01390_c0: ATP:L-xylulose 1-phosphotransferase | ATP + L-Lyxulose → H+ + ADP + L-Xylulose 1-phosphate | cytosol | 2.7.1.5 | k141_331_14060_12699 or k141_394_1438_2826 | -
rxn01761_c0: L-Rhamnose ketol-isomerase | L-Rhamnose ⇌ L-Rhamnulose | cytosol | 5.3.1.14 | k141_331_12599_11394 | -
rxn02161_c0: ATP:L-rhamnulose 1-phosphotransferase | ATP + L-Rhamnulose → H+ + ADP + L-Rhamnulose 1-phosphate | cytosol | 2.7.1.5 | k141_331_14060_12699 or k141_394_1438_2826 | -
rxn15337_c0: L-Rhamnose ketol-isomerase | beta-L-Rhamnose ⇌ L-Rhamnulose | cytosol | 5.3.1.14 | k141_331_12599_11394 | -
rxn15338_c0: L-Rhamnose ketol-isomerase | alpha-L-Rhamnose ⇌ L-Rhamnulose | cytosol | 5.3.1.14 | k141_331_12599_11394 | -